EMBL GEMs Helicobacter cinaedi CCUG 18818 ATCC BAA 847: Fatty acid synthesis
Organism: Helicobacter cinaedi CCUG 18818 ATCC BAA 847
4 reactions and 4 genes.
The model file names no subsystems; reactions are grouped by the subsystem or pathway that their identifiers have in BiGG, VMH, KEGG or MetaCyc, so a group may be only a fragment of its pathway.

1. Fatty acid biosynthesis (n-C10:0) (C100SN)
   Acetoacetyl-ACP + 11 H+ + 3 Malonyl-[acyl-carrier protein] + 8 Nicotinamide adenine dinucleotide phosphate - reduced -> 3 Acyl carrier protein + 3 CO2 + Decanoyl-ACP (n-C10:0ACP) + 4 H2O + 8 Nicotinamide adenine dinucleotide phosphate  (cytosol)

2. Fatty acid biosynthesis (n-C12:0) (FASC120ACP)
   Decanoyl-ACP (n-C10:0ACP) + 3 H+ + Malonyl-[acyl-carrier protein] + 2 Nicotinamide adenine dinucleotide phosphate - reduced -> Acyl carrier protein + CO2 + Dodecanoyl-ACP (n-C12:0ACP) + H2O + 2 Nicotinamide adenine dinucleotide phosphate  (cytosol)

3. C180SN
   Acetoacetyl-ACP + 23 H+ + 7 Malonyl-[acyl-carrier protein] + 16 Nicotinamide adenine dinucleotide phosphate - reduced -> 7 Acyl carrier protein + 7 CO2 + 8 H2O + 16 Nicotinamide adenine dinucleotide phosphate + Octadecanoyl-ACP (n-C18:0ACP)  (cytosol)
   Genes: WP_002955887.1 and WP_002956032.1 and WP_002957059.1 and WP_002957061.1

4. KAS HP2 (KAS_HP2)
   2 H+ + Malonyl-[acyl-carrier protein] + Nicotinamide adenine dinucleotide phosphate - reduced + Palmitoyl-ACP (n-C16:0ACP) -> (R)-3-Hydroxyoctadecanoyl-[acyl-carrier protein] + Acyl carrier protein + CO2 + Nicotinamide adenine dinucleotide phosphate  (cytosol)
   Genes: WP_002955887.1 and WP_002956032.1 and WP_002957059.1 and WP_002957061.1